# Sulfur cycle - Paenibacillus riograndensis
KEGG pathway pri01320
Organism: Paenibacillus riograndensis (Prokaryotes > Bacteria > Bacilli > Paenibacillus)
Projected from a reference pathway through KEGG orthologs, so not all of it need apply to this organism.
Class: Pathway map

Sulfur is one of the six most common chemical elements CHNOPS that constitute living organisms. This map shows a biogeochemical cycle of sulfur compounds and how different microorganisms are responsible for chemical transformations under different environments including atmospheric, hydrospheric and lithospheric environments. Details of chemical reactions and responsible enzymes are shown in map00920 for Sulfur metabolism. Here chemical transformations are represented by KEGG modules, including sulfur reduction from elemental sulfur to hydrogen sulfide by sulfur-reducing bacteria and archaea, sulfide oxidation from hydrogen sulfide to elemental sulfur by sulfur-oxidizing phototrophs, sulfur oxidataion from thiosulfate to sulfate by sulfur-oxidizing chemotrophs, dissimilatory sulfate reduction by sulfate-reducing bacteria and archaea, and assimilatory sulfate reduction by both prokaryotes and eukaryotes excluding animals.

## Assimilatory sulfate reduction, sulfate => H2S (module M00176, complete in this genome)
1) Sulfate => Adenylyl sulfate. ATP + Sulfate <=> Diphosphate + Adenylyl sulfate (R00529, EC 2.7.7.4). Catalysed by sulfate adenylyltransferase: sat (PRIO_6083).
2) Adenylyl sulfate => 3'-Phosphoadenylyl sulfate. ATP + Adenylyl sulfate <=> ADP + 3'-Phosphoadenylyl sulfate (R00509, EC 2.7.1.25). Catalysed by adenylylsulfate kinase: cysC (PRIO_4766).
3) 3'-Phosphoadenylyl sulfate => Sulfite. Thioredoxin + 3'-Phosphoadenylyl sulfate <=> Thioredoxin disulfide + Sulfite + Adenosine 3',5'-bisphosphate (R02021, EC 1.8.4.8). Catalysed by phosphoadenosine phosphosulfate reductase: cysH (PRIO_6084).
4) Sulfite => Hydrogen sulfide. Hydrogen sulfide + 3 NADP+ + 3 H2O <=> Sulfite + 3 NADPH + 3 H+ (R00858, EC 1.8.1.2). Catalysed by sulfite reductase (NADPH) flavoprotein alpha-component: cysJ (PRIO_4337), PRIO_6605; sulfite reductase (NADPH) hemoprotein beta-component: cysI (PRIO_4336).

## Further reactions
  Hydrogen sulfide => L-Cysteine. O-Acetyl-L-serine + Hydrogen sulfide <=> L-Cysteine + Acetate (R00897, EC 2.5.1.47). Catalysed by cysteine synthase: cysK1 (PRIO_0067), ytkP (PRIO_2771), cysK3 (PRIO_3146).

## Modules complete in this genome
  Cysteine biosynthesis, serine => cysteine (M00021)
  Assimilatory sulfate reduction, sulfate => H2S (M00176)
